N-acetyl-D-galactosamine degradation in Nostoc punctiforme
Subsystem of Nostoc-punctiforme (paromita98/RECONSTRUCTION-OF-GENOME-SCALE-METABOLIC-MODEL), a genome-scale metabolic model of Nostoc punctiforme. It holds 5 reactions and 1 gene.

- H2O + N-Acetyl-D-glucosamine 6-phosphate → Acetate + D-Glucosamine phosphate in the cytosol. N-Acetyl-D-glucosamine-6-phosphate amidohydrolase (EC 3.5.1.25, 3.5.1.80), no gene assigned.
- H2O + N-Acetyl-D-galactosamine 6-phosphate ⇌ Acetate + D-Galactosamine 6-phosphate in the cytosol. N-Acetyl-D-galactosamine 6-phosphate amidohydrolase (EC 3.5.1.25, 3.5.1.80), no gene assigned.
- H2O + D-Galactosamine 6-phosphate → H+ + NH3 + D-Tagatose 6-phosphate in the cytosol. rxn11877 (EC 5.3.1.-), no gene assigned.
- ATP + D-Tagatose 6-phosphate → H+ + ADP + D-Tagatose 1,6-biphosphate in the cytosol. ATP:D-tagatose-6-phosphate 1-phosphotransferase (EC 2.7.1.11), encoded by NC_010628_1_584305_583232.
- D-Tagatose 1,6-biphosphate ⇌ Glycerone-phosphate + Glyceraldehyde3-phosphate in the cytosol. D-tagatose 1,6-bisphosphate D-glyceraldehyde-3-phosphate-lyase (glycerone-phosphate-forming) (EC 4.1.2.40), no gene assigned.